One subsystem of MGYG000318321.gff (ParkinsonLab/ChickenGIT_modeling), a genome-scale metabolic model of an organism or community that the file does not name: 7 reactions and 3 genes.

reaction | equation | compartment | EC | gene rule | PMID
D-glucose-6-phosphate aldose-ketose-isomerase | D-glucose-6-phosphate ⇌ D-fructose-6-phosphate | cytosol | 5.3.1.9 | MGYG000318321_31_9973_11334 | -
D-mannose-6-phosphate aldose-ketose-isomerase | D-mannose-6-phosphate ⇌ D-fructose-6-phosphate | cytosol | 5.3.1.8 | MGYG000318321_1_214336_213425 | -
beta-D-Glucose 6-phosphate ketol-isomerase | beta-D-Glucose 6-phosphate ⇌ D-fructose-6-phosphate | cytosol | 5.3.1.9 | MGYG000318321_31_9973_11334 | -
D-Mannose 6-phosphate 1,6-phosphomutase | D-mannose-6-phosphate ⇌ D-Mannose1-phosphate | cytosol | 5.4.2.8, 2.7.5.7 | MGYG000318321_4_19419_20987 | -
alpha-D-Glucose 6-phosphate ketol-isomerase | D-glucose-6-phosphate ⇌ beta-D-Glucose 6-phosphate | cytosol | 5.3.1.9 | MGYG000318321_31_9973_11334 | -
D-mannose-6-phosphate aldose-ketose-isomerase | D-mannose-6-phosphate ⇌ 6-O-phosphonato-beta-D-fructofuranose | cytosol | 5.3.1.8 | MGYG000318321_1_214336_213425 | -
alpha-D-Glucose 6-phosphate ketol-isomerase | 6-O-phosphonato-alpha-D-glucopyranose ⇌ 6-O-phosphonato-beta-D-fructofuranose | cytosol | 5.3.1.9 | MGYG000318321_31_9973_11334 | -

Subsystem: GDP-mannose biosynthesis